A KEGG organism pathway
Organism: Peribacillus butanolivorans (Prokaryotes > Bacteria > Bacilli > Peribacillus) (part 1 of 9)
Genes are placed on KEGG's reference pathway by orthology. The organism may not use every step.

Reaction sequence 1
(1) Acetyl-[acyl-carrier protein] + Malonyl-[acyl-carrier protein] <=> Acetoacetyl-[acp]. Acetyl-[acyl-carrier protein] + Malonyl-[acyl-carrier protein] <=> Acetoacetyl-[acp] + CO2 + Acyl-carrier protein (R04355, EC 2.3.1.179). Catalysed by 3-oxoacyl-[acyl-carrier-protein] synthase II: fabF (DTO10_18680).
(2) Acetoacetyl-[acp] <=> (3R)-3-Hydroxybutanoyl-[acyl-carrier protein]. (3R)-3-Hydroxybutanoyl-[acyl-carrier protein] + NADP+ <=> Acetoacetyl-[acp] + NADPH + H+ (R04533, EC 1.1.1.100). Catalysed by 3-oxoacyl-[acyl-carrier protein] reductase: DTO10_01300, DTO10_06810, DTO10_08335, DTO10_19545, fabG (DTO10_20370), DTO10_20940, DTO10_22425, DTO10_24240, DTO10_25445, DTO10_25835.
(3) (3R)-3-Hydroxybutanoyl-[acyl-carrier protein] <=> But-2-enoyl-[acyl-carrier protein]. (3R)-3-Hydroxybutanoyl-[acyl-carrier protein] <=> But-2-enoyl-[acyl-carrier protein] + H2O (R04428, EC 4.2.1.59). Catalysed by 3-hydroxyacyl-[acyl-carrier-protein] dehydratase: fabZ (DTO10_06910), fabZ (DTO10_10540).
(4) But-2-enoyl-[acyl-carrier protein] <=> Butyryl-[acp]. Butyryl-[acp] + NAD+ <=> But-2-enoyl-[acyl-carrier protein] + NADH + H+ (R04429, EC 1.3.1.9). Catalysed by enoyl-[acyl-carrier protein] reductase I: fabI (DTO10_18790); enoyl-[acyl-carrier protein] reductase II: DTO10_17480. Alternatively: Butyryl-[acp] + NADP+ <=> But-2-enoyl-[acyl-carrier protein] + NADPH + H+ (R04430, EC 1.3.1.10, 1.3.1.104). Catalysed by enoyl-[acyl-carrier protein] reductase I: fabI; enoyl-[acyl-carrier protein] reductase III: fabL (DTO10_15160).
(5) Butyryl-[acp] + Malonyl-[acyl-carrier protein] <=> 3-Oxohexanoyl-[acp]. Butyryl-[acp] + Malonyl-[acyl-carrier protein] <=> 3-Oxohexanoyl-[acp] + CO2 + Acyl-carrier protein (R04952, EC 2.3.1.179). Catalysed by 3-oxoacyl-[acyl-carrier-protein] synthase II: fabF.
(6) 3-Oxohexanoyl-[acp] <=> (3R)-3-Hydroxyhexanoyl-[acyl-carrier protein]. (3R)-3-Hydroxyhexanoyl-[acyl-carrier protein] + NADP+ <=> 3-Oxohexanoyl-[acp] + NADPH + H+ (R04953, EC 1.1.1.100). Catalysed by 3-oxoacyl-[acyl-carrier protein] reductase: DTO10_01300, DTO10_06810, DTO10_08335, DTO10_19545, fabG, DTO10_20940, DTO10_22425, DTO10_24240, DTO10_25445, DTO10_25835.
(7) (3R)-3-Hydroxyhexanoyl-[acyl-carrier protein] <=> trans-Hex-2-enoyl-[acp]. (3R)-3-Hydroxyhexanoyl-[acyl-carrier protein] <=> trans-Hex-2-enoyl-[acp] + H2O (R04954, EC 4.2.1.59). Catalysed by 3-hydroxyacyl-[acyl-carrier-protein] dehydratase: fabZ.
(8) trans-Hex-2-enoyl-[acp] <=> Hexanoyl-[acp]. Hexanoyl-[acp] + NAD+ <=> trans-Hex-2-enoyl-[acp] + NADH + H+ (R04955, EC 1.3.1.9). Catalysed by enoyl-[acyl-carrier protein] reductase I: fabI; enoyl-[acyl-carrier protein] reductase II: DTO10_17480. Alternatively: Hexanoyl-[acp] + NADP+ <=> trans-Hex-2-enoyl-[acp] + NADPH + H+ (R04956, EC 1.3.1.10, 1.3.1.104). Catalysed by enoyl-[acyl-carrier protein] reductase I: fabI; enoyl-[acyl-carrier protein] reductase III: fabL.
(9) Hexanoyl-[acp] + Malonyl-[acyl-carrier protein] <=> 3-Oxooctanoyl-[acp]. Hexanoyl-[acp] + Malonyl-[acyl-carrier protein] <=> 3-Oxooctanoyl-[acp] + CO2 + Acyl-carrier protein (R04957, EC 2.3.1.179). Catalysed by 3-oxoacyl-[acyl-carrier-protein] synthase II: fabF.
(10) 3-Oxooctanoyl-[acp] <=> (3R)-3-Hydroxyoctanoyl-[acyl-carrier protein]. (3R)-3-Hydroxyoctanoyl-[acyl-carrier protein] + NADP+ <=> 3-Oxooctanoyl-[acp] + NADPH + H+ (R04536, EC 1.1.1.100). Catalysed by 3-oxoacyl-[acyl-carrier protein] reductase: DTO10_01300, DTO10_06810, DTO10_08335, DTO10_19545, fabG, DTO10_20940, DTO10_22425, DTO10_24240, DTO10_25445, DTO10_25835.
(11) (3R)-3-Hydroxyoctanoyl-[acyl-carrier protein] <=> trans-Oct-2-enoyl-[acp]. (3R)-3-Hydroxyoctanoyl-[acyl-carrier protein] <=> trans-Oct-2-enoyl-[acp] + H2O (R04537, EC 4.2.1.59). Catalysed by 3-hydroxyacyl-[acyl-carrier-protein] dehydratase: fabZ.
(12) trans-Oct-2-enoyl-[acp] <=> Octanoyl-[acp]. Octanoyl-[acp] + NAD+ <=> trans-Oct-2-enoyl-[acp] + NADH + H+ (R04958, EC 1.3.1.9). Catalysed by enoyl-[acyl-carrier protein] reductase I: fabI; enoyl-[acyl-carrier protein] reductase II: DTO10_17480. Alternatively: Octanoyl-[acp] + NADP+ <=> trans-Oct-2-enoyl-[acp] + NADPH + H+ (R04959, EC 1.3.1.10, 1.3.1.104). Catalysed by enoyl-[acyl-carrier protein] reductase I: fabI; enoyl-[acyl-carrier protein] reductase III: fabL.
(13) Octanoyl-[acp] + Malonyl-[acyl-carrier protein] <=> 3-Oxodecanoyl-[acp]. Octanoyl-[acp] + Malonyl-[acyl-carrier protein] <=> 3-Oxodecanoyl-[acp] + CO2 + Acyl-carrier protein (R04960, EC 2.3.1.179). Catalysed by 3-oxoacyl-[acyl-carrier-protein] synthase II: fabF.
(14) 3-Oxodecanoyl-[acp] <=> (3R)-3-Hydroxydecanoyl-[acyl-carrier protein]. (3R)-3-Hydroxydecanoyl-[acyl-carrier protein] + NADP+ <=> 3-Oxodecanoyl-[acp] + NADPH (R04534, EC 1.1.1.100). Catalysed by 3-oxoacyl-[acyl-carrier protein] reductase: DTO10_01300, DTO10_06810, DTO10_08335, DTO10_19545, fabG, DTO10_20940, DTO10_22425, DTO10_24240, DTO10_25445, DTO10_25835.
(15) (3R)-3-Hydroxydecanoyl-[acyl-carrier protein] <=> trans-Dec-2-enoyl-[acp]. (3R)-3-Hydroxydecanoyl-[acyl-carrier protein] <=> trans-Dec-2-enoyl-[acp] + H2O (R04535, EC 4.2.1.59). Catalysed by 3-hydroxyacyl-[acyl-carrier-protein] dehydratase: fabZ.
(16) trans-Dec-2-enoyl-[acp] <=> Decanoyl-[acp]. Decanoyl-[acp] + NAD+ <=> trans-Dec-2-enoyl-[acp] + NADH + H+ (R04961, EC 1.3.1.9). Catalysed by enoyl-[acyl-carrier protein] reductase I: fabI; enoyl-[acyl-carrier protein] reductase II: DTO10_17480. Alternatively: Decanoyl-[acp] + NADP+ <=> trans-Dec-2-enoyl-[acp] + NADPH + H+ (R04962, EC 1.3.1.10, 1.3.1.104). Catalysed by enoyl-[acyl-carrier protein] reductase I: fabI; enoyl-[acyl-carrier protein] reductase III: fabL.
(17) Decanoyl-[acp] + Malonyl-[acyl-carrier protein] <=> 3-Oxododecanoyl-[acp]. Decanoyl-[acp] + Malonyl-[acyl-carrier protein] <=> 3-Oxododecanoyl-[acp] + CO2 + Acyl-carrier protein (R04963, EC 2.3.1.179). Catalysed by 3-oxoacyl-[acyl-carrier-protein] synthase II: fabF.
(18) 3-Oxododecanoyl-[acp] <=> (3R)-3-Hydroxydodecanoyl-[acyl-carrier protein]. (3R)-3-Hydroxydodecanoyl-[acyl-carrier protein] + NADP+ <=> 3-Oxododecanoyl-[acp] + NADPH + H+ (R04964, EC 1.1.1.100). Catalysed by 3-oxoacyl-[acyl-carrier protein] reductase: DTO10_01300, DTO10_06810, DTO10_08335, DTO10_19545, fabG, DTO10_20940, DTO10_22425, DTO10_24240, DTO10_25445, DTO10_25835.
(19) (3R)-3-Hydroxydodecanoyl-[acyl-carrier protein] <=> trans-Dodec-2-enoyl-[acp]. (3R)-3-Hydroxydodecanoyl-[acyl-carrier protein] <=> trans-Dodec-2-enoyl-[acp] + H2O (R04965, EC 4.2.1.59). Catalysed by 3-hydroxyacyl-[acyl-carrier-protein] dehydratase: fabZ.
(20) trans-Dodec-2-enoyl-[acp] <=> Dodecanoyl-[acyl-carrier protein]. Dodecanoyl-[acyl-carrier protein] + NAD+ <=> trans-Dodec-2-enoyl-[acp] + NADH + H+ (R04724, EC 1.3.1.9). Catalysed by enoyl-[acyl-carrier protein] reductase I: fabI; enoyl-[acyl-carrier protein] reductase II: DTO10_17480. Alternatively: Dodecanoyl-[acyl-carrier protein] + NADP+ <=> trans-Dodec-2-enoyl-[acp] + NADPH + H+ (R04725, EC 1.3.1.10, 1.3.1.104). Catalysed by enoyl-[acyl-carrier protein] reductase I: fabI; enoyl-[acyl-carrier protein] reductase III: fabL.
(21) Dodecanoyl-[acyl-carrier protein] + Malonyl-[acyl-carrier protein] <=> 3-Oxotetradecanoyl-[acp]. Dodecanoyl-[acyl-carrier protein] + Malonyl-[acyl-carrier protein] <=> 3-Oxotetradecanoyl-[acp] + CO2 + Acyl-carrier protein (R04726, EC 2.3.1.179). Catalysed by 3-oxoacyl-[acyl-carrier-protein] synthase II: fabF.
(22) 3-Oxotetradecanoyl-[acp] <=> (3R)-3-Hydroxytetradecanoyl-[acyl-carrier protein]. (3R)-3-Hydroxytetradecanoyl-[acyl-carrier protein] + NADP+ <=> 3-Oxotetradecanoyl-[acp] + NADPH + H+ (R04566, EC 1.1.1.100). Catalysed by 3-oxoacyl-[acyl-carrier protein] reductase: DTO10_01300, DTO10_06810, DTO10_08335, DTO10_19545, fabG, DTO10_20940, DTO10_22425, DTO10_24240, DTO10_25445, DTO10_25835.
(23) (3R)-3-Hydroxytetradecanoyl-[acyl-carrier protein] <=> trans-Tetradec-2-enoyl-[acp]. (3R)-3-Hydroxytetradecanoyl-[acyl-carrier protein] <=> trans-Tetradec-2-enoyl-[acp] + H2O (R04568, EC 4.2.1.59). Catalysed by 3-hydroxyacyl-[acyl-carrier-protein] dehydratase: fabZ.
(24) trans-Tetradec-2-enoyl-[acp] <=> Tetradecanoyl-[acp]. Tetradecanoyl-[acp] + NAD+ <=> trans-Tetradec-2-enoyl-[acp] + NADH + H+ (R04966, EC 1.3.1.9). Catalysed by enoyl-[acyl-carrier protein] reductase I: fabI; enoyl-[acyl-carrier protein] reductase II: DTO10_17480. Alternatively: Tetradecanoyl-[acp] + NADP+ <=> trans-Tetradec-2-enoyl-[acp] + NADPH + H+ (R04967, EC 1.3.1.10, 1.3.1.104). Catalysed by enoyl-[acyl-carrier protein] reductase I: fabI; enoyl-[acyl-carrier protein] reductase III: fabL.
(25) Tetradecanoyl-[acp] + Malonyl-[acyl-carrier protein] <=> 3-Oxohexadecanoyl-[acp]. Tetradecanoyl-[acp] + Malonyl-[acyl-carrier protein] <=> 3-Oxohexadecanoyl-[acp] + CO2 + Acyl-carrier protein (R04968, EC 2.3.1.179). Catalysed by 3-oxoacyl-[acyl-carrier-protein] synthase II: fabF.
(26) 3-Oxohexadecanoyl-[acp] <=> (3R)-3-Hydroxypalmitoyl-[acyl-carrier protein]. (3R)-3-Hydroxypalmitoyl-[acyl-carrier protein] + NADP+ <=> 3-Oxohexadecanoyl-[acp] + NADPH + H+ (R04543, EC 1.1.1.100). Catalysed by 3-oxoacyl-[acyl-carrier protein] reductase: DTO10_01300, DTO10_06810, DTO10_08335, DTO10_19545, fabG, DTO10_20940, DTO10_22425, DTO10_24240, DTO10_25445, DTO10_25835.
(27) (3R)-3-Hydroxypalmitoyl-[acyl-carrier protein] <=> trans-Hexadec-2-enoyl-[acp]. (3R)-3-Hydroxypalmitoyl-[acyl-carrier protein] <=> trans-Hexadec-2-enoyl-[acp] + H2O (R04544, EC 4.2.1.59). Catalysed by 3-hydroxyacyl-[acyl-carrier-protein] dehydratase: fabZ.
(28) trans-Hexadec-2-enoyl-[acp] <=> Hexadecanoyl-[acp]. Hexadecanoyl-[acp] + NAD+ <=> trans-Hexadec-2-enoyl-[acp] + NADH + H+ (R04969, EC 1.3.1.9). Catalysed by enoyl-[acyl-carrier protein] reductase I: fabI; enoyl-[acyl-carrier protein] reductase II: DTO10_17480. Alternatively: Hexadecanoyl-[acp] + NADP+ <=> trans-Hexadec-2-enoyl-[acp] + NADPH + H+ (R04970, EC 1.3.1.10, 1.3.1.104). Catalysed by enoyl-[acyl-carrier protein] reductase I: fabI; enoyl-[acyl-carrier protein] reductase III: fabL.

Reaction sequence 2
(1) Palmitoyl-CoA <=> trans-Hexadec-2-enoyl-CoA. Palmitoyl-CoA + FAD <=> trans-Hexadec-2-enoyl-CoA + FADH2 (R01279, EC 1.3.8.7). Catalysed by acyl-CoA dehydrogenase: DTO10_00120, DTO10_15090, DTO10_19380, DTO10_24235, DTO10_24875.
(2) trans-Hexadec-2-enoyl-CoA <=> (S)-3-Hydroxyhexadecanoyl-CoA. (S)-3-Hydroxyhexadecanoyl-CoA <=> trans-Hexadec-2-enoyl-CoA + H2O (R04738, EC 4.2.1.17). Catalysed by enoyl-CoA hydratase: DTO10_17440; enoyl-CoA hydratase: DTO10_04780.
(3) (S)-3-Hydroxyhexadecanoyl-CoA <=> 3-Oxopalmitoyl-CoA. (S)-3-Hydroxyhexadecanoyl-CoA + NAD+ <=> 3-Oxopalmitoyl-CoA + NADH + H+ (R04737, EC 1.1.1.35). Catalysed by 3-hydroxyacyl-CoA dehydrogenase: DTO10_09625.
(4) 3-Oxopalmitoyl-CoA <=> Tetradecanoyl-CoA + Acetyl-CoA. Tetradecanoyl-CoA + Acetyl-CoA <=> CoA + 3-Oxopalmitoyl-CoA (R03991, EC 2.3.1.16). Catalysed by acetyl-CoA acyltransferase: DTO10_09620, DTO10_15095.
(5) Tetradecanoyl-CoA <=> trans-Tetradec-2-enoyl-CoA. Tetradecanoyl-CoA + FAD <=> trans-Tetradec-2-enoyl-CoA + FADH2 (R03990, EC 1.3.8.7). Catalysed by acyl-CoA dehydrogenase: DTO10_00120, DTO10_15090, DTO10_19380, DTO10_24235, DTO10_24875.
(6) trans-Tetradec-2-enoyl-CoA <=> (S)-3-Hydroxytetradecanoyl-CoA. (S)-3-Hydroxytetradecanoyl-CoA <=> trans-Tetradec-2-enoyl-CoA + H2O (R04740, EC 4.2.1.17). Catalysed by enoyl-CoA hydratase: DTO10_17440; enoyl-CoA hydratase: DTO10_04780.
(7) (S)-3-Hydroxytetradecanoyl-CoA <=> 3-Oxotetradecanoyl-CoA. (S)-3-Hydroxytetradecanoyl-CoA + NAD+ <=> 3-Oxotetradecanoyl-CoA + NADH (R04739, EC 1.1.1.35). Catalysed by 3-hydroxyacyl-CoA dehydrogenase: DTO10_09625.
(8) 3-Oxotetradecanoyl-CoA <=> Lauroyl-CoA + Acetyl-CoA. Lauroyl-CoA + Acetyl-CoA <=> CoA + 3-Oxotetradecanoyl-CoA (R03858, EC 2.3.1.16). Catalysed by acetyl-CoA acyltransferase: DTO10_09620, DTO10_15095.
(9) Lauroyl-CoA <=> 2-trans-Dodecenoyl-CoA. Lauroyl-CoA + FAD <=> 2-trans-Dodecenoyl-CoA + FADH2 (R03857, EC 1.3.8.7). Catalysed by acyl-CoA dehydrogenase: DTO10_00120, DTO10_15090, DTO10_19380, DTO10_24235, DTO10_24875.
(10) 2-trans-Dodecenoyl-CoA <=> (S)-3-Hydroxydodecanoyl-CoA. (S)-3-Hydroxydodecanoyl-CoA <=> 2-trans-Dodecenoyl-CoA + H2O (R04170, EC 4.2.1.17). Catalysed by enoyl-CoA hydratase: DTO10_17440; enoyl-CoA hydratase: DTO10_04780.
(11) (S)-3-Hydroxydodecanoyl-CoA <=> 3-Oxododecanoyl-CoA. (S)-3-Hydroxydodecanoyl-CoA + NAD+ <=> 3-Oxododecanoyl-CoA + NADH + H+ (R04741, EC 1.1.1.35). Catalysed by 3-hydroxyacyl-CoA dehydrogenase: DTO10_09625.
(12) 3-Oxododecanoyl-CoA <=> Decanoyl-CoA + Acetyl-CoA. Decanoyl-CoA + Acetyl-CoA <=> CoA + 3-Oxododecanoyl-CoA (R04742, EC 2.3.1.16). Catalysed by acetyl-CoA acyltransferase: DTO10_09620, DTO10_15095.
(13) Decanoyl-CoA <=> trans-Dec-2-enoyl-CoA. Decanoyl-CoA + FAD <=> trans-Dec-2-enoyl-CoA + FADH2 (R04754, EC 1.3.8.7). Catalysed by acyl-CoA dehydrogenase: DTO10_00120, DTO10_15090, DTO10_19380, DTO10_24235, DTO10_24875.
(14) trans-Dec-2-enoyl-CoA <=> (S)-Hydroxydecanoyl-CoA. (S)-Hydroxydecanoyl-CoA <=> trans-Dec-2-enoyl-CoA + H2O (R04744, EC 4.2.1.17). Catalysed by enoyl-CoA hydratase: DTO10_17440; enoyl-CoA hydratase: DTO10_04780.
(15) (S)-Hydroxydecanoyl-CoA <=> 3-Oxodecanoyl-CoA. (S)-Hydroxydecanoyl-CoA + NAD+ <=> 3-Oxodecanoyl-CoA + NADH + H+ (R04743, EC 1.1.1.35). Catalysed by 3-hydroxyacyl-CoA dehydrogenase: DTO10_09625.
(16) 3-Oxodecanoyl-CoA <=> Octanoyl-CoA + Acetyl-CoA. Octanoyl-CoA + Acetyl-CoA <=> CoA + 3-Oxodecanoyl-CoA (R03778, EC 2.3.1.16). Catalysed by acetyl-CoA acyltransferase: DTO10_09620, DTO10_15095.
(17) Octanoyl-CoA <=> trans-Oct-2-enoyl-CoA. Octanoyl-CoA + FAD <=> trans-Oct-2-enoyl-CoA + FADH2 (R03777, EC 1.3.8.7). Catalysed by acyl-CoA dehydrogenase: DTO10_00120, DTO10_15090, DTO10_19380, DTO10_24235, DTO10_24875.
(18) trans-Oct-2-enoyl-CoA <=> (S)-3-Hydroxyoctanoyl-CoA. (S)-3-Hydroxyoctanoyl-CoA <=> trans-Oct-2-enoyl-CoA + H2O (R04746, EC 4.2.1.17). Catalysed by enoyl-CoA hydratase: DTO10_17440; enoyl-CoA hydratase: DTO10_04780.
(19) (S)-3-Hydroxyoctanoyl-CoA <=> 3-Oxooctanoyl-CoA. (S)-3-Hydroxyoctanoyl-CoA + NAD+ <=> 3-Oxooctanoyl-CoA + NADH + H+ (R04745, EC 1.1.1.35). Catalysed by 3-hydroxyacyl-CoA dehydrogenase: DTO10_09625.
(20) 3-Oxooctanoyl-CoA <=> Hexanoyl-CoA + Acetyl-CoA. Hexanoyl-CoA + Acetyl-CoA <=> CoA + 3-Oxooctanoyl-CoA (R04747, EC 2.3.1.16). Catalysed by acetyl-CoA acyltransferase: DTO10_09620, DTO10_15095.
(21) Hexanoyl-CoA <=> trans-Hex-2-enoyl-CoA. Hexanoyl-CoA + FAD <=> trans-Hex-2-enoyl-CoA + FADH2 (R04751, EC 1.3.8.1, 1.3.8.7). Catalysed by butyryl-CoA dehydrogenase: DTO10_10905, DTO10_17600, DTO10_25000; acyl-CoA dehydrogenase: DTO10_00120, DTO10_15090, DTO10_19380, DTO10_24235, DTO10_24875.
(22) trans-Hex-2-enoyl-CoA <=> (S)-Hydroxyhexanoyl-CoA. (S)-Hydroxyhexanoyl-CoA <=> trans-Hex-2-enoyl-CoA + H2O (R04749, EC 4.2.1.17). Catalysed by enoyl-CoA hydratase: DTO10_17440.
(23) (S)-Hydroxyhexanoyl-CoA <=> 3-Oxohexanoyl-CoA. (S)-Hydroxyhexanoyl-CoA + NAD+ <=> 3-Oxohexanoyl-CoA + NADH + H+ (R04748, EC 1.1.1.35). Catalysed by 3-hydroxyacyl-CoA dehydrogenase: DTO10_09625.
(24) 3-Oxohexanoyl-CoA <=> Butanoyl-CoA + Acetyl-CoA. Acetyl-CoA + Butanoyl-CoA <=> CoA + 3-Oxohexanoyl-CoA (R01177, EC 2.3.1.16, 2.3.1.9). Catalysed by acetyl-CoA C-acetyltransferase: DTO10_05490, DTO10_06435, DTO10_10920, DTO10_22170, DTO10_22180, DTO10_24500; acetyl-CoA acyltransferase: DTO10_09620, DTO10_15095.
(25) Butanoyl-CoA <=> Crotonoyl-CoA. Butanoyl-CoA + FAD <=> FADH2 + Crotonoyl-CoA (R01175, EC 1.3.8.1, 1.3.8.7). Catalysed by butyryl-CoA dehydrogenase: DTO10_10905, DTO10_17600, DTO10_25000; acyl-CoA dehydrogenase: DTO10_00120, DTO10_15090, DTO10_19380, DTO10_24235, DTO10_24875.
(26) Crotonoyl-CoA <=> (S)-3-Hydroxybutanoyl-CoA. (S)-3-Hydroxybutanoyl-CoA <=> Crotonoyl-CoA + H2O (R03026, EC 4.2.1.150, 4.2.1.17). Catalysed by enoyl-CoA hydratase: DTO10_17440; short-chain-enoyl-CoA hydratase: DTO10_17465, DTO10_17610, DTO10_22085, DTO10_22100, DTO10_23010, DTO10_24595; enoyl-CoA hydratase: DTO10_04780.
(27) (S)-3-Hydroxybutanoyl-CoA <=> Acetoacetyl-CoA. (S)-3-Hydroxybutanoyl-CoA + NAD+ <=> Acetoacetyl-CoA + NADH + H+ (R01975, EC 1.1.1.35). Catalysed by 3-hydroxyacyl-CoA dehydrogenase: DTO10_09625.
(28) Acetoacetyl-CoA <=> Acetyl-CoA. 2 Acetyl-CoA <=> CoA + Acetoacetyl-CoA (R00238, EC 2.3.1.16, 2.3.1.9). Catalysed by acetyl-CoA C-acetyltransferase: DTO10_05490, DTO10_06435, DTO10_10920, DTO10_22170, DTO10_22180, DTO10_24500; acetyl-CoA acyltransferase: DTO10_09620, DTO10_15095.

Reaction sequence 3
(1) Acetyl-CoA + Oxaloacetate <=> Citrate. Citrate + CoA <=> Acetyl-CoA + H2O + Oxaloacetate (R00351, EC 2.3.3.5). Catalysed by 2-methylcitrate synthase: DTO10_05040.
(2) Citrate <=> Isocitrate. Citrate <=> cis-Aconitate + H2O (R01325, EC 4.2.1.3). Catalysed by aconitate hydratase A / 2-methylisocitrate dehydratase: acnA (DTO10_24150). Then: Isocitrate <=> cis-Aconitate + H2O (R01900, EC 4.2.1.3). Catalysed by aconitate hydratase A / 2-methylisocitrate dehydratase: acnA. Alternatively: Citrate <=> Isocitrate (R01324, EC 4.2.1.3). Catalysed by aconitate hydratase A / 2-methylisocitrate dehydratase: acnA.
(3) Isocitrate <=> 2-Oxoglutarate. Isocitrate + NADP+ <=> Oxalosuccinate + NADPH + H+ (R01899, EC 1.1.1.42). Catalysed by isocitrate dehydrogenase: DTO10_05035. Then: Oxalosuccinate <=> 2-Oxoglutarate + CO2 (R00268, EC 1.1.1.42). Catalysed by isocitrate dehydrogenase: DTO10_05035. Alternatively: Isocitrate + NADP+ <=> 2-Oxoglutarate + CO2 + NADPH + H+ (R00267, EC 1.1.1.42). Catalysed by isocitrate dehydrogenase: DTO10_05035.
(4) 2-Oxoglutarate + Enzyme N6-(lipoyl)lysine => [Dihydrolipoyllysine-residue succinyltransferase] S-succinyldihydrolipoyllysine. 2-Oxoglutarate + Thiamin diphosphate <=> 3-Carboxy-1-hydroxypropyl-ThPP + CO2 (R00621, EC 1.2.4.2). Catalysed by 2-oxoglutarate dehydrogenase E1 component: sucA (DTO10_01180). Then: 3-Carboxy-1-hydroxypropyl-ThPP + Enzyme N6-(lipoyl)lysine <=> [Dihydrolipoyllysine-residue succinyltransferase] S-succinyldihydrolipoyllysine + Thiamin diphosphate (R03316, EC 1.2.4.2). Catalysed by 2-oxoglutarate dehydrogenase E1 component: sucA. Alternatively: 2-Oxoglutarate + Enzyme N6-(lipoyl)lysine <=> [Dihydrolipoyllysine-residue succinyltransferase] S-succinyldihydrolipoyllysine + CO2 (R01700, EC 1.2.4.2). Catalysed by 2-oxoglutarate dehydrogenase E1 component: sucA.
(5) [Dihydrolipoyllysine-residue succinyltransferase] S-succinyldihydrolipoyllysine => Succinyl-CoA + Enzyme N6-(dihydrolipoyl)lysine. Succinyl-CoA + Enzyme N6-(dihydrolipoyl)lysine <=> CoA + [Dihydrolipoyllysine-residue succinyltransferase] S-succinyldihydrolipoyllysine (R02570, EC 2.3.1.61). Catalysed by 2-oxoglutarate dehydrogenase E2 component (dihydrolipoamide succinyltransferase): DTO10_01175.
(6) Enzyme N6-(dihydrolipoyl)lysine <=> Enzyme N6-(lipoyl)lysine. Enzyme N6-(dihydrolipoyl)lysine + NAD+ <=> Enzyme N6-(lipoyl)lysine + NADH + H+ (R07618, EC 1.8.1.4). Catalysed by dihydrolipoyl dehydrogenase: lpdA (DTO10_02925), lpdA (DTO10_17775), lpdA (DTO10_19720), lpdA (DTO10_25295), lpdA (DTO10_26155).
Alternative to steps 4-5: 2-Oxoglutarate <=> Succinyl-CoA. 2 Reduced ferredoxin + Succinyl-CoA + CO2 + 2 H+ <=> 2 Oxidized ferredoxin + 2-Oxoglutarate + CoA (R01197, EC 1.2.7.11, 1.2.7.3). Catalysed by 2-oxoglutarate/2-oxoacid ferredoxin oxidoreductase subunit alpha: DTO10_20995; 2-oxoglutarate/2-oxoacid ferredoxin oxidoreductase subunit beta: DTO10_21000.
(7) Succinyl-CoA <=> Succinate. ATP + Succinate + CoA <=> ADP + Orthophosphate + Succinyl-CoA (R00405, EC 6.2.1.5). Catalysed by succinyl-CoA synthetase alpha subunit: DTO10_20520; succinyl-CoA synthetase beta subunit: DTO10_20515. Alternatively: Succinyl-CoA + Acetate <=> Acetyl-CoA + Succinate (R10343, EC 2.8.3.18). Catalysed by succinyl-CoA:acetate CoA-transferase: DTO10_14375.
(8) Succinate <=> Fumarate. Quinone + Succinate <=> Hydroquinone + Fumarate (R02164, EC 1.3.5.1). Catalysed by succinate dehydrogenase flavoprotein subunit: DTO10_04740; succinate dehydrogenase iron-sulfur subunit: DTO10_04735; succinate dehydrogenase cytochrome b subunit: DTO10_04745.
(9) Fumarate <=> (S)-Malate. (S)-Malate <=> Fumarate + H2O (R01082, EC 4.2.1.2). Catalysed by fumarate hydratase, class I: DTO10_14665; fumarate hydratase, class II: fumC (DTO10_17960).
(10) (S)-Malate <=> Oxaloacetate. (S)-Malate + NAD+ <=> Oxaloacetate + NADH + H+ (R00342, EC 1.1.1.37). Catalysed by malate dehydrogenase: mdh (DTO10_05030). Alternatively: (S)-Malate + Quinone <=> Oxaloacetate + Hydroquinone (R00361, EC 1.1.5.4). Catalysed by malate dehydrogenase (quinone): DTO10_06720.

Reaction sequence 4 (genes listed for only part of it)
(1) GTP <=> Formamidopyrimidine nucleoside triphosphate. GTP + H2O <=> Formamidopyrimidine nucleoside triphosphate (R00428, EC 3.5.4.16). Catalysed by GTP cyclohydrolase IA: folE (DTO10_02330).
(2) Formamidopyrimidine nucleoside triphosphate <=> 2,5-Diaminopyrimidine nucleoside triphosphate. Formamidopyrimidine nucleoside triphosphate + H2O <=> 2,5-Diaminopyrimidine nucleoside triphosphate + Formate (R05046, EC 3.5.4.16). Catalysed by GTP cyclohydrolase IA: folE.
(3) 2,5-Diaminopyrimidine nucleoside triphosphate <=> 2,5-Diamino-6-(5'-triphosphoryl-3',4'-trihydroxy-2'-oxopentyl)-amino-4-oxopyrimidine (R05048, EC 3.5.4.16). Catalysed by GTP cyclohydrolase IA: folE.
(4) 2,5-Diamino-6-(5'-triphosphoryl-3',4'-trihydroxy-2'-oxopentyl)-amino-4-oxopyrimidine <=> 7,8-Dihydroneopterin 3'-triphosphate. 7,8-Dihydroneopterin 3'-triphosphate + H2O <=> 2,5-Diamino-6-(5'-triphosphoryl-3',4'-trihydroxy-2'-oxopentyl)-amino-4-oxopyrimidine (R04639, EC 3.5.4.16). Catalysed by GTP cyclohydrolase IA: folE.
(5) 7,8-Dihydroneopterin 3'-triphosphate <=> Dihydroneopterin phosphate. Reaction R04638. No gene is listed for this step.
(6) Dihydroneopterin phosphate <=> 7,8-Dihydroneopterin. Reaction R04621. No gene is listed for this step.
Alternative to steps 5-6: 7,8-Dihydroneopterin 3'-triphosphate <=> 7,8-Dihydroneopterin. 7,8-Dihydroneopterin 3'-triphosphate + 3 H2O <=> 7,8-Dihydroneopterin + 3 Orthophosphate (R04620, EC 3.1.3.1). Catalysed by alkaline phosphatase: DTO10_09015, DTO10_10415; alkaline phosphatase D: DTO10_23260.
(7) 7,8-Dihydroneopterin <=> 6-(Hydroxymethyl)-7,8-dihydropterin. 7,8-Dihydroneopterin <=> Glycolaldehyde + 6-(Hydroxymethyl)-7,8-dihydropterin (R03504, EC 4.1.2.25). Catalysed by 7,8-dihydroneopterin aldolase/epimerase/oxygenase: folB (DTO10_12160).
(8) 6-(Hydroxymethyl)-7,8-dihydropterin <=> 6-Hydroxymethyl-7,8-dihydropterin diphosphate. ATP + 6-(Hydroxymethyl)-7,8-dihydropterin <=> AMP + 6-Hydroxymethyl-7,8-dihydropterin diphosphate (R03503, EC 2.7.6.3). Catalysed by 2-amino-4-hydroxy-6-hydroxymethyldihydropteridine diphosphokinase: folK (DTO10_12165).
(9) From the product of step 7: 6-(Hydroxymethyl)-7,8-dihydropterin <=> Dihydropteroate. 6-(Hydroxymethyl)-7,8-dihydropterin + 4-Aminobenzoate <=> Dihydropteroate + H2O (R03066, EC 2.5.1.15). Catalysed by dihydropteroate synthase: folP (DTO10_12155).
(10) From the product of step 8: 6-Hydroxymethyl-7,8-dihydropterin diphosphate <=> Dihydropteroate. 6-Hydroxymethyl-7,8-dihydropterin diphosphate + 4-Aminobenzoate <=> Diphosphate + Dihydropteroate (R03067, EC 2.5.1.15). Catalysed by dihydropteroate synthase: folP.
(11) Dihydropteroate <=> Dihydrofolate. ATP + Dihydropteroate + L-Glutamate <=> ADP + Orthophosphate + Dihydrofolate (R02237, EC 6.3.2.12, 6.3.2.17). Catalysed by dihydrofolate synthase / folylpolyglutamate synthase: DTO10_04455.
(12) Dihydrofolate <=> Tetrahydrofolate. Tetrahydrofolate + NAD+ <=> Dihydrofolate + NADH + H+ (R00936, EC 1.5.1.3). Catalysed by dihydrofolate reductase: DTO10_01560. Alternatively: Tetrahydrofolate + NADP+ <=> Dihydrofolate + NADPH + H+ (R00939, EC 1.5.1.3). Catalysed by dihydrofolate reductase: DTO10_01560.

Reaction sequence 5
(1) 5-Phospho-alpha-D-ribose 1-diphosphate + L-Glutamine <=> 5-Phosphoribosylamine. 5-Phosphoribosylamine + Diphosphate + L-Glutamate <=> L-Glutamine + 5-Phospho-alpha-D-ribose 1-diphosphate + H2O (R01072, EC 2.4.2.14). Catalysed by amidophosphoribosyltransferase: DTO10_13790.
(2) 5-Phosphoribosylamine <=> 5'-Phosphoribosylglycinamide. ATP + 5-Phosphoribosylamine + Glycine <=> ADP + Orthophosphate + 5'-Phosphoribosylglycinamide (R04144, EC 6.3.4.13). Catalysed by phosphoribosylamine---glycine ligase: DTO10_13810.
(3) 5'-Phosphoribosylglycinamide <=> 5'-Phosphoribosyl-N-formylglycinamide. 10-Formyltetrahydrofolate + 5'-Phosphoribosylglycinamide <=> Tetrahydrofolate + 5'-Phosphoribosyl-N-formylglycinamide (R04325, EC 2.1.2.2). Catalysed by phosphoribosylglycinamide formyltransferase 1: DTO10_13800. Alternatively: Formate + ATP + 5'-Phosphoribosylglycinamide <=> ADP + Orthophosphate + 5'-Phosphoribosyl-N-formylglycinamide (R06974, EC 6.3.1.21). Catalysed by phosphoribosylglycinamide formyltransferase 2: purT (DTO10_09025).
(4) 5'-Phosphoribosyl-N-formylglycinamide <=> 2-(Formamido)-N1-(5'-phosphoribosyl)acetamidine. ATP + 5'-Phosphoribosyl-N-formylglycinamide + L-Glutamine + H2O <=> ADP + Orthophosphate + 2-(Formamido)-N1-(5'-phosphoribosyl)acetamidine + L-Glutamate (R04463, EC 6.3.5.3). Catalysed by phosphoribosylformylglycinamidine synthase subunit PurS: DTO10_13775; phosphoribosylformylglycinamidine synthase subunit PurQ / glutaminase: DTO10_13780; phosphoribosylformylglycinamidine synthase subunit PurL: DTO10_13785.
(5) 2-(Formamido)-N1-(5'-phosphoribosyl)acetamidine <=> Aminoimidazole ribotide. ATP + 2-(Formamido)-N1-(5'-phosphoribosyl)acetamidine <=> ADP + Orthophosphate + Aminoimidazole ribotide (R04208, EC 6.3.3.1). Catalysed by phosphoribosylformylglycinamidine cyclo-ligase: DTO10_13795.
(6) Aminoimidazole ribotide <=> 5-Carboxyamino-1-(5-phospho-D-ribosyl)imidazole. ATP + Aminoimidazole ribotide + HCO3- <=> ADP + Orthophosphate + 5-Carboxyamino-1-(5-phospho-D-ribosyl)imidazole (R07404, EC 6.3.4.18). Catalysed by 5-(carboxyamino)imidazole ribonucleotide synthase: DTO10_13760.
(7) 5-Carboxyamino-1-(5-phospho-D-ribosyl)imidazole <=> 1-(5-Phospho-D-ribosyl)-5-amino-4-imidazolecarboxylate (R07405, EC 5.4.99.18). Catalysed by 5-(carboxyamino)imidazole ribonucleotide mutase: purE (DTO10_13755).
(8) 1-(5-Phospho-D-ribosyl)-5-amino-4-imidazolecarboxylate <=> 1-(5'-Phosphoribosyl)-5-amino-4-(N-succinocarboxamide)-imidazole. ATP + 1-(5-Phospho-D-ribosyl)-5-amino-4-imidazolecarboxylate + L-Aspartate <=> ADP + Orthophosphate + 1-(5'-Phosphoribosyl)-5-amino-4-(N-succinocarboxamide)-imidazole (R04591, EC 6.3.2.6). Catalysed by phosphoribosylaminoimidazole-succinocarboxamide synthase: DTO10_13770.
(9) 1-(5'-Phosphoribosyl)-5-amino-4-(N-succinocarboxamide)-imidazole <=> 1-(5'-Phosphoribosyl)-5-amino-4-imidazolecarboxamide. 1-(5'-Phosphoribosyl)-5-amino-4-(N-succinocarboxamide)-imidazole <=> Fumarate + 1-(5'-Phosphoribosyl)-5-amino-4-imidazolecarboxamide (R04559, EC 4.3.2.2). Catalysed by adenylosuccinate lyase: DTO10_13765.
(10) 1-(5'-Phosphoribosyl)-5-amino-4-imidazolecarboxamide <=> 1-(5'-Phosphoribosyl)-5-formamido-4-imidazolecarboxamide. 10-Formyltetrahydrofolate + 1-(5'-Phosphoribosyl)-5-amino-4-imidazolecarboxamide <=> Tetrahydrofolate + 1-(5'-Phosphoribosyl)-5-formamido-4-imidazolecarboxamide (R04560, EC 2.1.2.3). Catalysed by phosphoribosylaminoimidazolecarboxamide formyltransferase / IMP cyclohydrolase: DTO10_13805.

This pathway is Metabolic pathways - Peribacillus butanolivorans.
KEGG pathway pbut01100
Class: Pathway map
